Organism: Saccharomyces cerevisiae S288C
Source: YMDB

Reactions of these enzymes among the pathway's metabolites
1. PA(10:0/12:0) + Hydrogen Ion + Cytidine triphosphate => Pyrophosphate + CDP-DG(10:0/12:0); enzyme: Phosphatidate cytidylyltransferase (CDS1), Phosphatidate cytidylyltransferase, mitochondrial (TAM41)
2. CDP-DG(10:0/12:0) + Glycerol 3-phosphate => PGP(16:0/16:0) + Hydrogen Ion + Cytidine monophosphate; enzyme: CDP-diacylglycerol--glycerol-3-phosphate 3-phosphatidyltransferase (PGS1)
3. PGP(16:0/16:0) + water => phosphate + PG(16:0/16:0); enzyme: Phosphatidylglycerophosphatase GEP4, mitochondrial (GEP4)
4. PG(16:0/16:0) + CDP-DG(18:1(11Z)/30:0) => Cytidine monophosphate + Hydrogen Ion + CL(10:0/12:0/18:1(11Z)/30:0); enzyme: Cardiolipin synthase (CRD1)
5. CL(10:0/12:0/18:1(11Z)/30:0) => 1-MLCL(0:0/16:0/16:0/16:0); enzyme: Cld1p (N1P9W4)
6. 2-MLCL(16:0/16:0/16:0/0:0) => CL(10:0/12:0/18:1(11Z)/30:0); enzyme: Taz1p (N1NWI7)

Proteins
Probable 1-acyl-sn-glycerol-3-phosphate acyltransferase (SLC1, YDL052C, P33333); Glycerol-3-phosphate O-acyltransferase 1 (GPT1, YBL011W, P32784); Glycerol-3-phosphate O-acyltransferase 2 (GPT2, YKR067W, P36148); Lysophospholipid acyltransferase (ALE1, YOR175C, Q08548); CDP-diacylglycerol--glycerol-3-phosphate 3-phosphatidyltransferase (PGS1, YCL004W, P25578); Phosphatidate cytidylyltransferase (CDS1, YBR029C, P38221); Cardiolipin synthase (CRD1, YDL142C, Q07560); Lipase 5 (TGL5, YOR081C, Q12043); Lipase 4 (TGL4, YKR089C, P36165); Phosphatidylglycerophosphatase GEP4, mitochondrial (GEP4, YHR100C, P38812); Taz1p (N1NWI7); Cld1p (N1P9W4); Mitochondrial distribution and morphology protein 35 (MDM35, YKL053C-A, O60200); Mitochondrial distribution and morphology protein 10 (MDM10, YAL010C, P18409); Maintenance of mitochondrial morphology protein 1 (MMM1, YLL006W, P41800); Mitochondrial distribution and morphology protein 34 (MDM34, YGL219C, P53083); Phosphatidate cytidylyltransferase, mitochondrial (TAM41, YGR046W, P53230); Protein UPS1, mitochondrial (UPS1, YLR193C, Q05776); Lysophosphatidic acid:oleoyl-CoA acyltransferase 1 (LOA1, YPR139C, Q06508); Mitochondrial distribution and morphology protein 12 (MDM12, YOL009C, Q92328)

Metabolites
Coenzyme A; Glycerol 3-phosphate; Pyrophosphate; LPA(16:0/0:0); Cytidine triphosphate; Palmityl-CoA; Dihydroxyacetone phosphate; Cytidine monophosphate; NADPH; NADP; hexadec-2-enoyl-CoA; palmitoyl-CoA; hydron; water; phosphate; PA(16:0/16:1(9Z)); CL(10:0/12:0/18:1(11Z)/30:0); 1-MLCL(0:0/16:0/16:0/16:0); 2-MLCL(16:0/16:0/16:0/0:0); CDP-DG(10:0/12:0); CDP-DG(18:1(11Z)/30:0); PA(10:0/12:0); PGP(16:0/16:0); PG(16:0/16:0); Glycerone phosphate

Pathway: Cardiolipin Biosynthesis CL(10:0/12:0/18:1(11Z)/30:0) (PW003879)